Benzoate degradation in Pseudomonas aeruginosa PAO1
Subsystem of Pseudomonas aeruginosa PAO1 (ModelSEED/ProjectNotebooks), a genome-scale metabolic model of Pseudomonas aeruginosa PAO1. It holds 7 reactions and 13 genes.
The model file names no subsystems; reactions are grouped by the subsystem or pathway that their identifiers have in BiGG, VMH, KEGG or MetaCyc, so a group may be only a fragment of its pathway.

- Catechol + O2 -> cis,cis-Muconate + 2 H+ in the cytosol. Catechol:oxygen 1,2-oxidoreductase(decyclizing) (EC 1.13.11.1), encoded by peg_2507.
- NADP + (S)-3-Hydroxybutyryl-CoA <-> H+ + Acetoacetyl-CoA + NADPH in the cytosol. (S)-3-Hydroxybutanoyl-CoA:NADP+ oxidoreductase (EC 1.1.1.157), encoded by peg_1629 or peg_5383.
- 4-Carboxymuconolactone <-> 3-Carboxy-cis,cis-muconate + H+ in the cytosol. 2-Carboxy-2,5-dihydro-5-oxofuran-2-acetate lyase (decyclizing) (EC 5.5.1.2), encoded by peg_231 or peg_3516.
- Protocatechuate + O2 -> 3-Carboxy-cis,cis-muconate + 2 H+ in the cytosol. Protocatechuate:oxygen 3,4-oxidoreductase (decyclizing) (EC 1.13.11.3), encoded by peg_154 and peg_153.
- 4-Carboxymuconolactone + H+ -> 3-oxoadipate-enol-lactone + CO2 in the cytosol. 4-Carboxymuconolactone carboxy-lyase (EC 4.1.1.44), encoded by peg_233 or peg_4486.
- H2O + 3-oxoadipate-enol-lactone -> 3-Oxoadipate + H+ in the cytosol. 4-Carboxymethylbut-3-en-4-olide enol-lactonohydrolase (EC 3.1.1.24), encoded by peg_232 or peg_481.
- 3-Oxoadipate + Succinyl-CoA <-> 3-Oxoadipyl-CoA + Succinate in the cytosol. Succinyl-CoA:3-oxoadipate CoA-transferase (EC 2.8.3.6), encoded by peg_228 and peg_227.